KBase model GCF_000325705.1: Glyoxylate and dicarboxylate metabolism
Organism: Echinicola vietnamensis DSM 17526
7 reactions and 11 genes.
The model file names no subsystems; reactions are grouped by the subsystem or pathway that their identifiers have in BiGG, VMH, KEGG or MetaCyc, so a group may be only a fragment of its pathway.

1. hydroxypyruvate aldose-ketose-isomerase (rxn01015_c0), EC 5.3.1.22
   Hydroxypyruvate <-> Tartronate semialdehyde  (cytosol)
   Genes: ECHVI_RS09045 and ECHVI_RS15155

2. hydrogen-peroxide:hydrogen-peroxide oxidoreductase (rxn00006_c0), EC 1.11.1.21, 1.11.1.6
   2 H2O2 -> 2 H2O + O2  (cytosol)
   Genes: ECHVI_RS05670 and ECHVI_RS13130

3. 4-hydroxy-2-oxoglutarate glyoxylate-lyase (pyruvate-forming) (rxn00328_c0), EC 4.1.3.16, 4.1.3.42
   4-Hydroxy-2-oxoglutarate <-> Pyruvate + Glyoxalate  (cytosol)
   Genes: ECHVI_RS18330 and ECHVI_RS17660

4. aldehyde dehydrogenase (glyoxylate, NAD) (rxn05734_c0)
   H2O + NAD + Glyoxalate <-> NADH + 2 H+ + Oxalate  (cytosol)
   Genes: ECHVI_RS02330 and ECHVI_RS08250 and ECHVI_RS07330

5. 10-Formyltetrahydrofolate amidohydrolase (rxn00691_c0), EC 3.5.1.10
   H2O + 10-Formyltetrahydrofolate -> Formate + H+ + Tetrahydrofolate  (cytosol)
   Genes: ECHVI_RS07570

6. Formate:NAD+ oxidoreductase (rxn00371_c0), EC 1.17.1.9, 1.2.1.2
   NAD + Formate -> NADH + CO2  (cytosol)

7. L-Glutamate:ferredoxin oxidoreductase (transaminating) (rxn12822_c0), EC 1.4.7.1
   2 L-Glutamate + 2 Oxidizedferredoxin <-> 2-Oxoglutarate + L-Glutamine + 2 H+ + 2 Reducedferredoxin  (cytosol)
   Genes: ECHVI_RS16250

Genes: ECHVI_RS09045, ECHVI_RS15155, ECHVI_RS02330, ECHVI_RS08250, ECHVI_RS07330, ECHVI_RS05670, ECHVI_RS13130, ECHVI_RS18330, ECHVI_RS17660, ECHVI_RS07570, ECHVI_RS16250